One subsystem of The Consensus Genome-Scale Metabolic Model of Yeast (hongzhonglu/digital_cell_course), a genome-scale metabolic model of Saccharomyces cerevisiae S288C: 16 reactions and 22 genes.

1. citrate synthase, peroxisomal, EC 2.3.3.16
   acetyl-CoA + H2O + oxaloacetate => citrate + coenzyme A + H+  (peroxisome)
   Genes: CIT2
   Evidence: PMID 10587442

2. citrate to cis-aconitate(3-), cytoplasmic, EC 4.2.1.3
   citrate <=> cis-aconitate + H2O  (cytoplasm)
   Genes: ACO1
   Evidence: PMID 15975908

3. cis-aconitate(3-) to isocitrate, EC 4.2.1.3
   cis-aconitate + H2O <=> isocitrate  (cytoplasm)
   Genes: ACO1
   Evidence: PMID 15975908

4. fumarase, cytoplasmic, EC 4.2.1.2
   fumarate + H2O <=> (S)-malate  (cytoplasm)
   Genes: FUM1
   Evidence: PMID 11585823, 20231875

5. malate dehydrogenase, cytoplasmic, EC 1.1.1.37
   (S)-malate + NAD <=> H+ + NADH + oxaloacetate  (cytoplasm)
   Genes: MDH2
   Evidence: PMID 11914276

6. cis-aconitate(3-) to isocitrate, EC 4.2.1.3
   cis-aconitate + H2O <=> isocitrate  (mitochondrion)
   Genes: ACO1
   Evidence: PMID 21623372

7. isocitrate dehydrogenase (NAD+), EC 1.1.1.41
   isocitrate + NAD => 2-oxoglutarate + carbon dioxide + NADH  (mitochondrion)
   Genes: IDH1 and IDH2
   Evidence: PMID 1644826

8. oxoglutarate dehydrogenase (lipoamide), EC 1.2.4.2, 1.8.1.4, 2.3.1.61
   2-oxoglutarate + H+ + lipoamide => carbon dioxide + S(8)-succinyldihydrolipoamide  (mitochondrion)
   Genes: (KGD2 and LPD1 and KGD1 and KGD4) or (KGD2 and LPD1 and KGD1)
   Evidence: PMID 10224250

9. oxoglutarate dehydrogenase (dihydrolipoamide S-succinyltransferase), EC 1.2.4.2, 1.8.1.4, 2.3.1.61
   coenzyme A + S(8)-succinyldihydrolipoamide => dihydrolipoamide + succinyl-CoA  (mitochondrion)
   Genes: (KGD2 and LPD1 and KGD1 and KGD4) or (KGD2 and LPD1 and KGD1)
   Evidence: PMID 2178788

10. succinate-CoA ligase (ADP-forming), EC 6.2.1.5
   ADP + phosphate + succinyl-CoA => ATP + coenzyme A + succinate  (mitochondrion)
   Genes: LSC2 and LSC1
   Evidence: PMID 9874242

11. succinate dehydrogenase (ubiquinone-6), EC 1.3.5.1
   succinate + ubiquinone-6 <=> fumarate + ubiquinol-6  (mitochondrion)
   Genes: (SDH4 and SDH9 and SDH3 and SDH2) or (SDH4 and SDH3 and SDH1 and SDH2) or (SHH4 and SDH9 and SDH3 and SDH2)
   Evidence: PMID 9929002

12. fumarase, EC 4.2.1.2
   fumarate + H2O <=> (S)-malate  (mitochondrion)
   Genes: FUM1
   Evidence: PMID 9627400

13. malate dehydrogenase, EC 1.1.1.37
   (S)-malate + NAD <=> H+ + NADH + oxaloacetate  (mitochondrion)
   Genes: MDH1
   Evidence: PMID 9175438

14. citrate synthase, EC 2.3.3.1
   acetyl-CoA + H2O + oxaloacetate => citrate + coenzyme A + H+  (mitochondrion)
   Genes: CIT1 or CIT3
   Evidence: PMID 9140965

15. citrate to cis-aconitate(3-), EC 4.2.1.3
   citrate <=> cis-aconitate + H2O  (mitochondrion)
   Genes: ACO1
   Evidence: PMID 21623372

16. isocitrate dehydrogenase, EC 1.1.1.42
   isocitrate + NADP(+) => 2-oxoglutarate + carbon dioxide + NADPH  (mitochondrion)
   Genes: IDP1
   Evidence: PMID 1989987, 8099357

Genes: ACO1, CIT1, CIT3, CIT2, FUM1, IDH1, IDH2, MDH1, MDH2, KGD2, LPD1, KGD1, KGD4, SDH4, SDH9, SDH3, SDH2, SDH1, SHH4, LSC2, LSC1, IDP1

Subsystem: Citrate cycle (TCA cycle)